A KEGG organism pathway
Organism: Vigna angularis (adzuki bean) (Eukaryotes > Plants > Eudicots > Pea family) (part 2 of 12)
Genes are placed on KEGG's reference pathway by orthology. The organism may not use every step.

Reaction sequence 6:
8) 4-Coumaroylshikimate <=> 5-O-Caffeoylshikimic acid. 4-Coumaroylshikimate + [Reduced NADPH---hemoprotein reductase] + Oxygen <=> 5-O-Caffeoylshikimic acid + [Oxidized NADPH---hemoprotein reductase] + H2O (R06582, EC 1.14.14.96). Catalysed by 5-O-(4-coumaroyl)-D-quinate 3'-monooxygenase: 108346061.
9) 5-O-Caffeoylshikimic acid <=> Caffeoyl-CoA. 5-O-Caffeoylshikimic acid + CoA <=> Caffeoyl-CoA + Shikimate (R07433, EC 2.3.1.133). Catalysed by shikimate O-hydroxycinnamoyltransferase: 108320436, 108320670, 108322157, 108327506, 108327969, 108328104, 108332986, 108333279, 108334012, 108340936, 108341411, 108342055, 108344777, 108345150, 108345236, 108346708.
10) Caffeoyl-CoA <=> Feruloyl-CoA. S-Adenosyl-L-methionine + Caffeoyl-CoA <=> S-Adenosyl-L-homocysteine + Feruloyl-CoA (R01942, EC 2.1.1.104). Catalysed by caffeoyl-CoA O-methyltransferase: 108335258, 108335869, 108336243, 108340257, 108343562, 108344892, 108347170, 108347202, 108347316, 128196442.
11) Feruloyl-CoA <=> Coniferyl aldehyde. Coniferyl aldehyde + CoA + NADP+ <=> Feruloyl-CoA + NADPH + H+ (R02193, EC 1.2.1.44). Catalysed by cinnamoyl-CoA reductase: 108320633, 108334476.
12) Coniferyl aldehyde <=> Coniferyl alcohol. Coniferyl alcohol + NADP+ <=> Coniferyl aldehyde + NADPH + H+ (R02593, EC 1.1.1.195). Catalysed by cinnamyl-alcohol dehydrogenase: 108323867, 108324866, 108337139, 108341876; cinnamyl-alcohol dehydrogenase: 108319380, 108319384, 108319387, 108319395, 108341889.
13) From the product of step 11: Coniferyl aldehyde <=> 5-Hydroxyconiferaldehyde. Coniferyl aldehyde + NADPH + H+ + Oxygen <=> 5-Hydroxyconiferaldehyde + NADP+ + H2O (R06572, EC 1.14.13.-). Catalysed by ferulate-5-hydroxylase: 108333665, 108335166.
14) 5-Hydroxyconiferaldehyde <=> Sinapoyl aldehyde. 5-Hydroxyconiferaldehyde + S-Adenosyl-L-methionine <=> Sinapoyl aldehyde + S-Adenosyl-L-homocysteine (R06576, EC 2.1.1.68). Catalysed by caffeic acid 3-O-methyltransferase / acetylserotonin O-methyltransferase / flavone 3'-O-methyltransferase: 108322235, 108322321, 108331569, 108332176, 108337604, 108347163.
15) Sinapoyl aldehyde <=> Sinapyl alcohol. Sinapyl alcohol + NADP+ <=> Sinapoyl aldehyde + NADPH + H+ (R03918, EC 1.1.1.195). Catalysed by cinnamyl-alcohol dehydrogenase: 108323867, 108324866, 108337139, 108341876; cinnamyl-alcohol dehydrogenase: 108319380, 108319384, 108319387, 108319395, 108341889.

Reaction sequence 7:
1) Acetyl-CoA + Oxaloacetate <=> Citrate. Citrate + CoA <=> Acetyl-CoA + H2O + Oxaloacetate (R00351, EC 2.3.3.1). Catalysed by citrate synthase: 108334387, 108338004, 108343557.
2) Citrate <=> Isocitrate. Citrate <=> cis-Aconitate + H2O (R01325, EC 4.2.1.3). Catalysed by aconitate hydratase: 108321291, 108333994, 108340580. Then: Isocitrate <=> cis-Aconitate + H2O (R01900, EC 4.2.1.3). Catalysed by aconitate hydratase: 108321291, 108333994, 108340580. Alternatively: Citrate <=> Isocitrate (R01324, EC 4.2.1.3). Catalysed by aconitate hydratase: 108321291, 108333994, 108340580.
3) Isocitrate <=> 2-Oxoglutarate. Isocitrate + NADP+ <=> Oxalosuccinate + NADPH + H+ (R01899, EC 1.1.1.42). Catalysed by isocitrate dehydrogenase: 108334414, 108338625, 108346008, 128193391. Then: Oxalosuccinate <=> 2-Oxoglutarate + CO2 (R00268, EC 1.1.1.42). Catalysed by isocitrate dehydrogenase: 108334414, 108338625, 108346008, 128193391. Alternatively: Isocitrate + NADP+ <=> 2-Oxoglutarate + CO2 + NADPH + H+ (R00267, EC 1.1.1.42). Catalysed by isocitrate dehydrogenase: 108334414, 108338625, 108346008, 128193391. Alternatively: Isocitrate + NAD+ <=> 2-Oxoglutarate + CO2 + NADH + H+ (R00709, EC 1.1.1.41). Catalysed by isocitrate dehydrogenase (NAD+): 108322751, 108326454, 108333239, 108335968, 108335969.
4) 2-Oxoglutarate + Enzyme N6-(lipoyl)lysine => [Dihydrolipoyllysine-residue succinyltransferase] S-succinyldihydrolipoyllysine. 2-Oxoglutarate + Thiamin diphosphate <=> 3-Carboxy-1-hydroxypropyl-ThPP + CO2 (R00621, EC 1.2.4.2). Catalysed by 2-oxoglutarate dehydrogenase E1 component: 108326410, 108338056. Then: 3-Carboxy-1-hydroxypropyl-ThPP + Enzyme N6-(lipoyl)lysine <=> [Dihydrolipoyllysine-residue succinyltransferase] S-succinyldihydrolipoyllysine + Thiamin diphosphate (R03316, EC 1.2.4.2). Catalysed by 2-oxoglutarate dehydrogenase E1 component: 108326410, 108338056. Alternatively: 2-Oxoglutarate + Enzyme N6-(lipoyl)lysine <=> [Dihydrolipoyllysine-residue succinyltransferase] S-succinyldihydrolipoyllysine + CO2 (R01700, EC 1.2.4.2). Catalysed by 2-oxoglutarate dehydrogenase E1 component: 108326410, 108338056.
5) [Dihydrolipoyllysine-residue succinyltransferase] S-succinyldihydrolipoyllysine => Succinyl-CoA + Enzyme N6-(dihydrolipoyl)lysine. Succinyl-CoA + Enzyme N6-(dihydrolipoyl)lysine <=> CoA + [Dihydrolipoyllysine-residue succinyltransferase] S-succinyldihydrolipoyllysine (R02570, EC 2.3.1.61). Catalysed by 2-oxoglutarate dehydrogenase E2 component (dihydrolipoamide succinyltransferase): 108338094.
6) Enzyme N6-(dihydrolipoyl)lysine <=> Enzyme N6-(lipoyl)lysine. Enzyme N6-(dihydrolipoyl)lysine + NAD+ <=> Enzyme N6-(lipoyl)lysine + NADH + H+ (R07618, EC 1.8.1.4). Catalysed by dihydrolipoyl dehydrogenase: 108322220, 108323818, 108343408.
7) Succinyl-CoA <=> Succinate. GTP + Succinate + CoA <=> GDP + Orthophosphate + Succinyl-CoA (R00432, EC 6.2.1.4). Catalysed by succinyl-CoA synthetase alpha subunit: 108343805; succinyl-CoA synthetase beta subunit: 108326572. Alternatively: ITP + Succinate + CoA <=> IDP + Orthophosphate + Succinyl-CoA (R00727, EC 6.2.1.4). Catalysed by succinyl-CoA synthetase alpha subunit: 108343805; succinyl-CoA synthetase beta subunit: 108326572.
8) Succinate <=> Fumarate. Quinone + Succinate <=> Hydroquinone + Fumarate (R02164, EC 1.3.5.1). Catalysed by succinate dehydrogenase (ubiquinone) flavoprotein subunit: 108330962, 108335773; succinate dehydrogenase (ubiquinone) iron-sulfur subunit: 108334450; succinate dehydrogenase (ubiquinone) cytochrome b560 subunit: 108338862, 108339542; succinate dehydrogenase (ubiquinone) subunit 4: 108332060.
9) Fumarate <=> (S)-Malate. (S)-Malate <=> Fumarate + H2O (R01082, EC 4.2.1.2). Catalysed by fumarate hydratase, class II: 108326512, 108326513.
10) (S)-Malate <=> Oxaloacetate. (S)-Malate + NAD+ <=> Oxaloacetate + NADH + H+ (R00342, EC 1.1.1.37). Catalysed by malate dehydrogenase: 108325993, 108347049; malate dehydrogenase: 108320585, 108321774, 108340493.

Reaction sequence 8:
1) Phytyl diphosphate + Homogentisate <=> 2-Methyl-6-phytylquinol. Phytyl diphosphate + Homogentisate <=> 2-Methyl-6-phytylquinol + Diphosphate + CO2 (R07500, EC 2.5.1.115). Catalysed by homogentisate phytyltransferase / homogentisate geranylgeranyltransferase: 108322189, 108322537, 108324509, 108324510, 108324512, 108324513, 108324514, 108324515, 108324517, 108324519, 108324521, 108325334, 108325650, 108325763.
2) 2-Methyl-6-phytylquinol <=> 2,3-Dimethyl-5-phytylquinol. 2-Methyl-6-phytylquinol + S-Adenosyl-L-methionine <=> 2,3-Dimethyl-5-phytylquinol + S-Adenosyl-L-homocysteine (R07501, EC 2.1.1.295). Catalysed by MPBQ/MSBQ methyltransferase: 108324031, 108326079.
3) 2,3-Dimethyl-5-phytylquinol <=> gamma-Tocopherol (R07502, EC 5.5.1.24). Catalysed by tocopherol cyclase: 108318687.
4) gamma-Tocopherol <=> alpha-Tocopherol. S-Adenosyl-L-methionine + gamma-Tocopherol <=> S-Adenosyl-L-homocysteine + alpha-Tocopherol (R07236, EC 2.1.1.95). Catalysed by tocopherol O-methyltransferase: 108339045, 108339528.
5) From the product of step 1: 2-Methyl-6-phytylquinol <=> delta-Tocopherol (R07503, EC 5.5.1.24). Catalysed by tocopherol cyclase: 108318687.
6) delta-Tocopherol <=> beta-Tocopherol. delta-Tocopherol + S-Adenosyl-L-methionine <=> beta-Tocopherol + S-Adenosyl-L-homocysteine (R07504, EC 2.1.1.95). Catalysed by tocopherol O-methyltransferase: 108339045, 108339528.
7) From the substrate of step 1: Geranylgeranyl diphosphate + Homogentisate <=> 6-Geranylgeranyl-2-methylbenzene-1,4-diol. Geranylgeranyl diphosphate + Homogentisate <=> Diphosphate + 6-Geranylgeranyl-2-methylbenzene-1,4-diol + CO2 (R10708, EC 2.5.1.116). Catalysed by homogentisate phytyltransferase / homogentisate geranylgeranyltransferase: 108322189, 108322537, 108324509, 108324510, 108324512, 108324513, 108324514, 108324515, 108324517, 108324519, 108324521, 108325334, 108325650, 108325763.
8) 6-Geranylgeranyl-2-methylbenzene-1,4-diol <=> 6-Geranylgeranyl-2,3-dimethylbenzene-1,4-diol. S-Adenosyl-L-methionine + 6-Geranylgeranyl-2-methylbenzene-1,4-diol <=> S-Adenosyl-L-homocysteine + 6-Geranylgeranyl-2,3-dimethylbenzene-1,4-diol (R10710, EC 2.1.1.295). Catalysed by MPBQ/MSBQ methyltransferase: 108324031, 108326079.
9) 6-Geranylgeranyl-2,3-dimethylbenzene-1,4-diol <=> gamma-Tocotrienol. gamma-Tocotrienol <=> 6-Geranylgeranyl-2,3-dimethylbenzene-1,4-diol (R10624, EC 5.5.1.24). Catalysed by tocopherol cyclase: 108318687.
10) gamma-Tocotrienol <=> alpha-Tocotrienol. S-Adenosyl-L-methionine + gamma-Tocotrienol <=> S-Adenosyl-L-homocysteine + alpha-Tocotrienol (R10491, EC 2.1.1.95). Catalysed by tocopherol O-methyltransferase: 108339045, 108339528.
11) From the product of step 7: 6-Geranylgeranyl-2-methylbenzene-1,4-diol <=> delta-Tocotrienol. delta-Tocotrienol <=> 6-Geranylgeranyl-2-methylbenzene-1,4-diol (R10623, EC 5.5.1.24). Catalysed by tocopherol cyclase: 108318687.
12) delta-Tocotrienol <=> beta-Tocotrienol. S-Adenosyl-L-methionine + delta-Tocotrienol <=> S-Adenosyl-L-homocysteine + beta-Tocotrienol (R10492, EC 2.1.1.95). Catalysed by tocopherol O-methyltransferase: 108339045, 108339528.

Reaction sequence 9 (genes listed for only part of it):
1) GTP <=> Formamidopyrimidine nucleoside triphosphate. GTP + H2O <=> Formamidopyrimidine nucleoside triphosphate (R00428, EC 3.5.4.16). Catalysed by GTP cyclohydrolase IA: 108329733, 108346366, 108346717, 108347220, 108347318.
2) Formamidopyrimidine nucleoside triphosphate <=> 2,5-Diaminopyrimidine nucleoside triphosphate. Formamidopyrimidine nucleoside triphosphate + H2O <=> 2,5-Diaminopyrimidine nucleoside triphosphate + Formate (R05046, EC 3.5.4.16). Catalysed by GTP cyclohydrolase IA: 108329733, 108346366, 108346717, 108347220, 108347318.
3) 2,5-Diaminopyrimidine nucleoside triphosphate <=> 2,5-Diamino-6-(5'-triphosphoryl-3',4'-trihydroxy-2'-oxopentyl)-amino-4-oxopyrimidine (R05048, EC 3.5.4.16). Catalysed by GTP cyclohydrolase IA: 108329733, 108346366, 108346717, 108347220, 108347318.
4) 2,5-Diamino-6-(5'-triphosphoryl-3',4'-trihydroxy-2'-oxopentyl)-amino-4-oxopyrimidine <=> 7,8-Dihydroneopterin 3'-triphosphate. 7,8-Dihydroneopterin 3'-triphosphate + H2O <=> 2,5-Diamino-6-(5'-triphosphoryl-3',4'-trihydroxy-2'-oxopentyl)-amino-4-oxopyrimidine (R04639, EC 3.5.4.16). Catalysed by GTP cyclohydrolase IA: 108329733, 108346366, 108346717, 108347220, 108347318.
5) 7,8-Dihydroneopterin 3'-triphosphate <=> Dihydroneopterin phosphate. Reaction R04638. No gene is listed for this step.
6) Dihydroneopterin phosphate <=> 7,8-Dihydroneopterin. Reaction R04621. No gene is listed for this step.
* Alternative to steps 5-6: 7,8-Dihydroneopterin 3'-triphosphate <=> 7,8-Dihydroneopterin. 7,8-Dihydroneopterin 3'-triphosphate + 3 H2O <=> 7,8-Dihydroneopterin + 3 Orthophosphate (R04620, EC 3.1.3.1). Catalysed by alkaline phosphatase D: 108337487.
7) 7,8-Dihydroneopterin <=> 6-(Hydroxymethyl)-7,8-dihydropterin. 7,8-Dihydroneopterin <=> Glycolaldehyde + 6-(Hydroxymethyl)-7,8-dihydropterin (R03504, EC 4.1.2.25). Catalysed by 7,8-dihydroneopterin aldolase/epimerase/oxygenase: 108321590, 108327013, 108336984.
8) 6-(Hydroxymethyl)-7,8-dihydropterin <=> 6-Hydroxymethyl-7,8-dihydropterin diphosphate. ATP + 6-(Hydroxymethyl)-7,8-dihydropterin <=> AMP + 6-Hydroxymethyl-7,8-dihydropterin diphosphate (R03503, EC 2.7.6.3). Catalysed by 2-amino-4-hydroxy-6-hydroxymethyldihydropteridine diphosphokinase / dihydropteroate synthase: 108335065.
9) From the product of step 7: 6-(Hydroxymethyl)-7,8-dihydropterin <=> Dihydropteroate. 6-(Hydroxymethyl)-7,8-dihydropterin + 4-Aminobenzoate <=> Dihydropteroate + H2O (R03066, EC 2.5.1.15). Catalysed by 2-amino-4-hydroxy-6-hydroxymethyldihydropteridine diphosphokinase / dihydropteroate synthase: 108335065.
10) From the product of step 8: 6-Hydroxymethyl-7,8-dihydropterin diphosphate <=> Dihydropteroate. 6-Hydroxymethyl-7,8-dihydropterin diphosphate + 4-Aminobenzoate <=> Diphosphate + Dihydropteroate (R03067, EC 2.5.1.15). Catalysed by 2-amino-4-hydroxy-6-hydroxymethyldihydropteridine diphosphokinase / dihydropteroate synthase: 108335065.
11) Dihydropteroate <=> Dihydrofolate. ATP + Dihydropteroate + L-Glutamate <=> ADP + Orthophosphate + Dihydrofolate (R02237, EC 6.3.2.12, 6.3.2.17). Catalysed by folylpolyglutamate synthase: 108326451, 108338658; dihydrofolate synthase: 108338371.
12) Dihydrofolate <=> Tetrahydrofolate. Tetrahydrofolate + NAD+ <=> Dihydrofolate + NADH + H+ (R00936, EC 1.5.1.3). Catalysed by dihydrofolate reductase / thymidylate synthase: 108324425, 108331800, 108338839. Alternatively: Tetrahydrofolate + NADP+ <=> Dihydrofolate + NADPH + H+ (R00939, EC 1.5.1.3). Catalysed by dihydrofolate reductase / thymidylate synthase: 108324425, 108331800, 108338839.

Reaction sequence 10:
1) beta-D-Glucose 6-phosphate <=> D-Glucono-1,5-lactone 6-phosphate. beta-D-Glucose 6-phosphate + NADP+ <=> D-Glucono-1,5-lactone 6-phosphate + NADPH + H+ (R02736, EC 1.1.1.363, 1.1.1.49). Catalysed by glucose-6-phosphate 1-dehydrogenase: 108320417, 108329364, 108329365, 108329566, 108345837. Alternatively: beta-D-Glucose 6-phosphate + NAD+ <=> D-Glucono-1,5-lactone 6-phosphate + NADH + H+ (R10907, EC 1.1.1.363). Catalysed by glucose-6-phosphate 1-dehydrogenase: 108320417, 108329364, 108329365, 108329566, 108345837.
2) D-Glucono-1,5-lactone 6-phosphate <=> 6-Phospho-D-gluconate. D-Glucono-1,5-lactone 6-phosphate + H2O <=> 6-Phospho-D-gluconate (R02035, EC 3.1.1.31). Catalysed by 6-phosphogluconolactonase: 108330005, 108330783, 108331420, 108335735.
3) 6-Phospho-D-gluconate <=> D-Ribulose 5-phosphate. 6-Phospho-D-gluconate + NADP+ <=> D-Ribulose 5-phosphate + CO2 + NADPH + H+ (R01528, EC 1.1.1.44). Catalysed by 6-phosphogluconate dehydrogenase: 108329276, 108344677, 108347492. Alternatively: 6-Phospho-D-gluconate + NAD+ <=> D-Ribulose 5-phosphate + CO2 + NADH + H+ (R10221, EC 1.1.1.343). Catalysed by 6-phosphogluconate dehydrogenase: 108329276, 108344677, 108347492.
4) D-Ribulose 5-phosphate <=> D-Xylulose 5-phosphate. Reaction R01529 (108326983, 108344923), as in step 13 of reaction sequence 5.
5) From the product of step 3: D-Ribulose 5-phosphate <=> D-Ribose 5-phosphate. Reaction R01056 (108322047, 108333750, 108342088, 108343702), as in step 12 of reaction sequence 5.
6) D-Ribose 5-phosphate + D-Xylulose 5-phosphate <=> Sedoheptulose 7-phosphate + D-Glyceraldehyde 3-phosphate. Reaction R01641 (108326142, 108335830), as in step 11 of reaction sequence 5.
7) Sedoheptulose 7-phosphate + D-Glyceraldehyde 3-phosphate <=> D-Erythrose 4-phosphate + D-Fructose 6-phosphate. Reaction R08575 (108321706, 108329154, 108334399), as in step 9 of reaction sequence 5.
8) D-Erythrose 4-phosphate + D-Xylulose 5-phosphate <=> D-Fructose 6-phosphate + D-Glyceraldehyde 3-phosphate. Reaction R01067 (108326142, 108335830), as in step 7 of reaction sequence 5.
9) D-Fructose 6-phosphate <=> alpha-D-Glucose 6-phosphate. alpha-D-Glucose 6-phosphate <=> D-Fructose 6-phosphate (R13199, EC 5.3.1.9). Catalysed by glucose-6-phosphate isomerase: 108320285, 108331544, 108336279, 108343450.
10) alpha-D-Glucose 6-phosphate <=> beta-D-Glucose 6-phosphate (R02739, EC 5.1.3.15, 5.3.1.9). Catalysed by glucose-6-phosphate 1-epimerase: 108320324, 108320325, 108320546, 108322167, 108322549, 108331403, 108334163, 108335670, 108345588, 108345739, 108346998; glucose-6-phosphate isomerase: 108320285, 108331544, 108336279, 108343450.

Reaction sequence 11:
1) Pyruvate <=> (S)-2-Acetolactate. (S)-2-Acetolactate + CO2 <=> 2 Pyruvate (R00226, EC 2.2.1.6). Catalysed by acetolactate synthase I/II/III large subunit: 108329887, 108343355; acetolactate synthase I/III small subunit: 108323491.
2) (S)-2-Acetolactate <=> 3-Hydroxy-3-methyl-2-oxobutanoic acid (R05071, EC 1.1.1.86). Catalysed by ketol-acid reductoisomerase: 108334178, 108340461.
3) 3-Hydroxy-3-methyl-2-oxobutanoic acid => (R)-2,3-Dihydroxy-3-methylbutanoate. (R)-2,3-Dihydroxy-3-methylbutanoate + NADP+ <=> 3-Hydroxy-3-methyl-2-oxobutanoic acid + NADPH + H+ (R04440, EC 1.1.1.86). Catalysed by ketol-acid reductoisomerase: 108334178, 108340461.
* Alternative to steps 2-3: (S)-2-Acetolactate => (R)-2,3-Dihydroxy-3-methylbutanoate. (R)-2,3-Dihydroxy-3-methylbutanoate + NADP+ <=> (S)-2-Acetolactate + NADPH + H+ (R04439, EC 1.1.1.86). Catalysed by ketol-acid reductoisomerase: 108334178, 108340461.
4) (R)-2,3-Dihydroxy-3-methylbutanoate <=> 3-Methyl-2-oxobutanoic acid. (R)-2,3-Dihydroxy-3-methylbutanoate <=> 3-Methyl-2-oxobutanoic acid + H2O (R04441, EC 4.2.1.9). Catalysed by dihydroxy-acid dehydratase: 108343477.
5) 3-Methyl-2-oxobutanoic acid <=> L-Valine. L-Valine + 2-Oxoglutarate <=> 3-Methyl-2-oxobutanoic acid + L-Glutamate (R01214, EC 2.6.1.42). Catalysed by branched-chain amino acid aminotransferase: 108329977, 108335980, 108337002, 108340103, 108341559.
6) New starting compound: 2-Oxobutanoate <=> (S)-2-Aceto-2-hydroxybutanoate. Pyruvate + 2-Oxobutanoate <=> (S)-2-Aceto-2-hydroxybutanoate + CO2 (R08648, EC 2.2.1.6). Catalysed by acetolactate synthase I/II/III large subunit: 108329887, 108343355; acetolactate synthase I/III small subunit: 108323491.
7) (S)-2-Aceto-2-hydroxybutanoate <=> (R)-3-Hydroxy-3-methyl-2-oxopentanoate (R05069, EC 1.1.1.86). Catalysed by ketol-acid reductoisomerase: 108334178, 108340461.
8) (R)-3-Hydroxy-3-methyl-2-oxopentanoate => (R)-2,3-Dihydroxy-3-methylpentanoate. (R)-2,3-Dihydroxy-3-methylpentanoate + NADP+ <=> (R)-3-Hydroxy-3-methyl-2-oxopentanoate + NADPH + H+ (R05068, EC 1.1.1.86). Catalysed by ketol-acid reductoisomerase: 108334178, 108340461.
9) (R)-2,3-Dihydroxy-3-methylpentanoate <=> (S)-3-Methyl-2-oxopentanoic acid. (R)-2,3-Dihydroxy-3-methylpentanoate <=> (S)-3-Methyl-2-oxopentanoic acid + H2O (R05070, EC 4.2.1.9). Catalysed by dihydroxy-acid dehydratase: 108343477.
10) (S)-3-Methyl-2-oxopentanoic acid <=> L-Isoleucine. L-Isoleucine + 2-Oxoglutarate <=> (S)-3-Methyl-2-oxopentanoic acid + L-Glutamate (R02199, EC 2.6.1.42). Catalysed by branched-chain amino acid aminotransferase: 108329977, 108335980, 108337002, 108340103, 108341559.

Reaction sequence 12:
1) alpha-D-Glucose <=> alpha-D-Glucose 6-phosphate. ATP + alpha-D-Glucose <=> ADP + alpha-D-Glucose 6-phosphate (R01786, EC 2.7.1.1). Catalysed by hexokinase: 108320452, 108320825, 108337213, 108339182, 108340708, 108343714, 108347521.
2) alpha-D-Glucose 6-phosphate <=> D-Fructose 6-phosphate. Reaction R13199 (108320285, 108331544, 108336279, 108343450), as in step 9 of reaction sequence 10.
3) D-Fructose 6-phosphate <=> D-Fructose 1,6-bisphosphate. ATP + D-Fructose 6-phosphate <=> ADP + D-Fructose 1,6-bisphosphate (R00756, EC 2.7.1.11). Catalysed by 6-phosphofructokinase 1: 108328697, 108331776, 108333453, 108338685, 108338982, 108343555, 108345953, 108347733.
4) D-Fructose 1,6-bisphosphate <=> Glycerone phosphate + D-Glyceraldehyde 3-phosphate. Reaction R01068 (108325605, 108326500, 108327571, 108329476, 108332167, 108336384, 108338249, 108340486), as in step 5 of reaction sequence 5.
5) Glycerone phosphate <=> D-Glyceraldehyde 3-phosphate. Reaction R01015 (108322471, 108334380), as in step 4 of reaction sequence 5.
6) D-Glyceraldehyde 3-phosphate <=> 3-Phospho-D-glyceroyl phosphate. Reaction R01061 (108329622, 108330403, 108331465, 108334025, 128193582), as in step 3 of reaction sequence 5. Alternatively: Reaction R01063 (108329548, 108341301), as in step 3 of reaction sequence 5.
7) 3-Phospho-D-glyceroyl phosphate <=> 3-Phospho-D-glycerate. Reaction R01512 (108334151, 108334175, 108346088), as in step 2 of reaction sequence 5.
8) 3-Phospho-D-glycerate <=> 2-Phospho-D-glycerate. 2-Phospho-D-glycerate <=> 3-Phospho-D-glycerate (R01518, EC 5.4.2.11, 5.4.2.12). Catalysed by 2,3-bisphosphoglycerate-dependent phosphoglycerate mutase: 108318739, 108339940; 2,3-bisphosphoglycerate-independent phosphoglycerate mutase: 108329339; 2,3-bisphosphoglycerate-dependent phosphoglycerate mutase: 108322667, 108322676.
9) 2-Phospho-D-glycerate <=> Phosphoenolpyruvate. 2-Phospho-D-glycerate <=> Phosphoenolpyruvate + H2O (R00658, EC 4.2.1.11). Catalysed by enolase 1/2/3: 108322462, 108330644, 108338462, 108344704.
10) Phosphoenolpyruvate <=> Pyruvate. ATP + Pyruvate <=> ADP + Phosphoenolpyruvate (R00200, EC 2.7.1.40). Catalysed by pyruvate kinase: 108319055, 108322353, 108324012, 108324867, 108325828, 108325974, 108326029, 108326664, 108335866, 108345127, 108346033, 108347811.

Reaction sequence 13 (genes listed for only part of it):
1) Geranylgeranyl diphosphate <=> Prephytoene diphosphate. 2 Geranylgeranyl diphosphate <=> Diphosphate + Prephytoene diphosphate (R02065, EC 2.5.1.32). Catalysed by 15-cis-phytoene synthase: 108320759, 108337105, 108338398, 108341852.
2) Prephytoene diphosphate <=> 15-cis-Phytoene. Prephytoene diphosphate <=> Diphosphate + 15-cis-Phytoene (R04218, EC 2.5.1.32). Catalysed by 15-cis-phytoene synthase: 108320759, 108337105, 108338398, 108341852.
3) 15-cis-Phytoene <=> 15,9'-dicis-Phytofluene. 15-cis-Phytoene + Plastoquinone <=> 15,9'-dicis-Phytofluene + Plastoquinol (R09653, EC 1.3.5.5). Catalysed by 15-cis-phytoene desaturase: 108318944.
4) 15,9'-dicis-Phytofluene <=> 9,15,9'-tricis-zeta-Carotene. 15,9'-dicis-Phytofluene + Plastoquinone <=> 9,15,9'-tricis-zeta-Carotene + Plastoquinol (R09654, EC 1.3.5.5). Catalysed by 15-cis-phytoene desaturase: 108318944.
5) 9,15,9'-tricis-zeta-Carotene <=> 9,9'-dicis-zeta-Carotene (R09655, EC 5.2.1.12). Catalysed by zeta-carotene isomerase: 108318983.
6) 9,9'-dicis-zeta-Carotene <=> 7,9,9'-tricis-Neurosporene. 9,9'-dicis-zeta-Carotene + Quinone <=> 7,9,9'-tricis-Neurosporene + Hydroquinone (R09656, EC 1.3.5.6). Catalysed by zeta-carotene desaturase: 108345914.
7) 7,9,9'-tricis-Neurosporene <=> 7,9,7',9'-tetracis-Lycopene. 7,9,9'-tricis-Neurosporene + Quinone <=> 7,9,7',9'-tetracis-Lycopene + Hydroquinone (R09658, EC 1.3.5.6). Catalysed by zeta-carotene desaturase: 108345914.
8) 7,9,7',9'-tetracis-Lycopene <=> Lycopene (R07512, EC 5.2.1.13). Catalysed by prolycopene isomerase: 108318783.
9) From the product of step 2: 15-cis-Phytoene <=> all-trans-Phytofluene. Reaction R09692. No gene is listed for this step.
10) all-trans-Phytofluene <=> all-trans-zeta-Carotene. all-trans-Phytofluene + Acceptor <=> all-trans-zeta-Carotene + Reduced acceptor (R04787, EC 1.3.5.5). Catalysed by 15-cis-phytoene desaturase: 108318944.
11) all-trans-zeta-Carotene <=> all-trans-Neurosporene. all-trans-zeta-Carotene + Reduced acceptor + Oxygen <=> all-trans-Neurosporene + 2 H2O + Acceptor (R04798, EC 1.3.5.6). Catalysed by zeta-carotene desaturase: 108345914.
12) all-trans-Neurosporene <=> Lycopene. all-trans-Neurosporene + Reduced acceptor + Oxygen <=> Lycopene + Acceptor + 2 H2O (R04800, EC 1.3.5.6). Catalysed by zeta-carotene desaturase: 108345914.

Reaction sequence 14:
1) D-Ribulose 1,5-bisphosphate <=> 2-Phosphoglycolate + 3-Phospho-D-glycerate. D-Ribulose 1,5-bisphosphate + Oxygen <=> 3-Phospho-D-glycerate + 2-Phosphoglycolate (R03140, EC 4.1.1.39). Catalysed by ribulose-bisphosphate carboxylase large chain: 128196796, 128197567, rbcL; ribulose-bisphosphate carboxylase small chain: 108322143, 108346018, 108346111.
2) 2-Phosphoglycolate <=> Glycolate. 2-Phosphoglycolate + H2O <=> Glycolate + Orthophosphate (R01334, EC 3.1.3.18). Catalysed by phosphoglycolate phosphatase: 108329624, 108343216.
3) Glycolate + Oxygen <=> Glyoxylate + Hydrogen peroxide (R00475, EC 1.1.3.15). Catalysed by (S)-2-hydroxy-acid oxidase: 108334198, 108334204.
4) Hydrogen peroxide => Oxygen. 2 Hydrogen peroxide <=> Oxygen + 2 H2O (R00009, EC 1.11.1.6). Catalysed by catalase: 108338322, 108342994.
5) From the product of step 3: Glyoxylate + L-Glutamate <=> 2-Oxoglutarate + Glycine. Glycine + 2-Oxoglutarate <=> Glyoxylate + L-Glutamate (R00372, EC 2.6.1.4, 2.6.1.44). Catalysed by alanine-glyoxylate transaminase / (R)-3-amino-2-methylpropionate-pyruvate transaminase: 108323918, 108328132, 108346215; alanine-glyoxylate transaminase / serine-glyoxylate transaminase / serine-pyruvate transaminase: 108343565; glutamate--glyoxylate aminotransferase: 108329166.
* Alternative to step 5: Glyoxylate <=> Glycine. L-Alanine + Glyoxylate <=> Pyruvate + Glycine (R00369, EC 2.6.1.44). Catalysed by alanine-glyoxylate transaminase / (R)-3-amino-2-methylpropionate-pyruvate transaminase: 108323918, 108328132, 108346215; alanine-glyoxylate transaminase / serine-glyoxylate transaminase / serine-pyruvate transaminase: 108343565; glutamate--glyoxylate aminotransferase: 108329166.
6) Glycine <=> L-Serine. 5,10-Methylenetetrahydrofolate + Glycine + H2O <=> Tetrahydrofolate + L-Serine (R00945, EC 2.1.2.1). Catalysed by glycine hydroxymethyltransferase: 108319054, 108323253, 108323873, 108329848, 108338307, 108343036, 108343402, 108345934.
7) L-Serine + Glyoxylate <=> Hydroxypyruvate + Glycine (R00588, EC 2.6.1.45). Catalysed by alanine-glyoxylate transaminase / serine-glyoxylate transaminase / serine-pyruvate transaminase: 108343565.
8) Hydroxypyruvate <=> D-Glycerate. D-Glycerate + NAD+ <=> Hydroxypyruvate + NADH + H+ (R01388, EC 1.1.1.29, 1.1.1.81). Catalysed by glycerate dehydrogenase: 108324960; glyoxylate/hydroxypyruvate reductase: 108336290, 108336291, 108337779. Alternatively: D-Glycerate + NADP+ <=> Hydroxypyruvate + NADPH + H+ (R01392, EC 1.1.1.79, 1.1.1.81). Catalysed by glyoxylate/hydroxypyruvate reductase: 108336290, 108336291, 108337779; glyoxylate/succinic semialdehyde reductase: 108322579, 108333237.
9) D-Glycerate <=> 3-Phospho-D-glycerate. ATP + D-Glycerate <=> ADP + 3-Phospho-D-glycerate (R01514, EC 2.7.1.31). Catalysed by D-glycerate 3-kinase: 108332422.
10) From the product of step 7: Glycine <=> Ammonia. Glycine + Tetrahydrofolate + NAD+ <=> 5,10-Methylenetetrahydrofolate + Ammonia + CO2 + NADH + H+ (R01221, EC 1.4.1.27). Catalysed by glycine cleavage system P protein (glycine dehydrogenase): 108330902, 108338145; dihydrolipoyl dehydrogenase: 108322220, 108323818, 108343408; glycine cleavage system T protein (aminomethyltransferase): 108321459; glycine cleavage system H protein: 108318829, 108325071, 108335331.

Reaction sequence 15:
1) 5-Phospho-alpha-D-ribose 1-diphosphate <=> 1-(5-Phospho-D-ribosyl)-ATP. 1-(5-Phospho-D-ribosyl)-ATP + Diphosphate <=> ATP + 5-Phospho-alpha-D-ribose 1-diphosphate (R01071, EC 2.4.2.17). Catalysed by ATP phosphoribosyltransferase: 108341765.
2) 1-(5-Phospho-D-ribosyl)-ATP <=> Phosphoribosyl-AMP. 1-(5-Phospho-D-ribosyl)-ATP + H2O <=> Phosphoribosyl-AMP + Diphosphate (R04035, EC 3.6.1.31). Catalysed by phosphoribosyl-AMP cyclohydrolase / phosphoribosyl-ATP pyrophosphohydrolase: 108346006.
3) Phosphoribosyl-AMP <=> 5-(5-Phospho-D-ribosylaminoformimino)-1-(5-phosphoribosyl)-imidazole-4-carboxamide. Phosphoribosyl-AMP + H2O <=> 5-(5-Phospho-D-ribosylaminoformimino)-1-(5-phosphoribosyl)-imidazole-4-carboxamide (R04037, EC 3.5.4.19). Catalysed by phosphoribosyl-AMP cyclohydrolase / phosphoribosyl-ATP pyrophosphohydrolase: 108346006.
4) 5-(5-Phospho-D-ribosylaminoformimino)-1-(5-phosphoribosyl)-imidazole-4-carboxamide <=> N-(5'-Phospho-D-1'-ribulosylformimino)-5-amino-1-(5''-phospho-D-ribosyl)-4-imidazolecarboxamide (R04640, EC 5.3.1.16). Catalysed by phosphoribosylformimino-5-aminoimidazole carboxamide ribotide isomerase: 108322295, 108336218.
5) N-(5'-Phospho-D-1'-ribulosylformimino)-5-amino-1-(5''-phospho-D-ribosyl)-4-imidazolecarboxamide <=> D-erythro-1-(Imidazol-4-yl)glycerol 3-phosphate. N-(5'-Phospho-D-1'-ribulosylformimino)-5-amino-1-(5''-phospho-D-ribosyl)-4-imidazolecarboxamide + L-Glutamine <=> D-erythro-1-(Imidazol-4-yl)glycerol 3-phosphate + 1-(5'-Phosphoribosyl)-5-amino-4-imidazolecarboxamide + L-Glutamate (R04558, EC 4.3.2.10). Catalysed by imidazole glycerol-phosphate synthase: 108321945.
6) D-erythro-1-(Imidazol-4-yl)glycerol 3-phosphate <=> 3-(Imidazol-4-yl)-2-oxopropyl phosphate. D-erythro-1-(Imidazol-4-yl)glycerol 3-phosphate <=> 3-(Imidazol-4-yl)-2-oxopropyl phosphate + H2O (R03457, EC 4.2.1.19). Catalysed by imidazoleglycerol-phosphate dehydratase: 108325237, 108325258.
7) 3-(Imidazol-4-yl)-2-oxopropyl phosphate <=> L-Histidinol phosphate. L-Histidinol phosphate + 2-Oxoglutarate <=> 3-(Imidazol-4-yl)-2-oxopropyl phosphate + L-Glutamate (R03243, EC 2.6.1.9). Catalysed by histidinol-phosphate aminotransferase: 108319667.
8) L-Histidinol phosphate <=> L-Histidinol. L-Histidinol phosphate + H2O <=> L-Histidinol + Orthophosphate (R03013, EC 3.1.3.15). Catalysed by inositol-phosphate phosphatase / L-galactose 1-phosphate phosphatase / histidinol-phosphatase: 108330818.
9) L-Histidinol <=> L-Histidinal. L-Histidinol + NAD+ <=> L-Histidinal + NADH + H+ (R03012, EC 1.1.1.23). Catalysed by histidinol dehydrogenase: 108319403, 108341592.
10) L-Histidinal <=> L-Histidine. L-Histidinal + H2O + NAD+ <=> L-Histidine + NADH + H+ (R01163, EC 1.1.1.23). Catalysed by histidinol dehydrogenase: 108319403, 108341592.

Reaction sequence 16 (genes listed for only part of it):
1) 5-Phospho-alpha-D-ribose 1-diphosphate + L-Glutamine <=> 5-Phosphoribosylamine. 5-Phosphoribosylamine + Diphosphate + L-Glutamate <=> L-Glutamine + 5-Phospho-alpha-D-ribose 1-diphosphate + H2O (R01072, EC 2.4.2.14). Catalysed by amidophosphoribosyltransferase: 108324646, 108332098, 108332915, 108340780.
2) 5-Phosphoribosylamine <=> 5'-Phosphoribosylglycinamide. ATP + 5-Phosphoribosylamine + Glycine <=> ADP + Orthophosphate + 5'-Phosphoribosylglycinamide (R04144, EC 6.3.4.13). Catalysed by phosphoribosylamine---glycine ligase: 108343721.
3) 5'-Phosphoribosylglycinamide <=> 5'-Phosphoribosyl-N-formylglycinamide. 10-Formyltetrahydrofolate + 5'-Phosphoribosylglycinamide <=> Tetrahydrofolate + 5'-Phosphoribosyl-N-formylglycinamide (R04325, EC 2.1.2.2). Catalysed by phosphoribosylglycinamide formyltransferase: 108327057, 108336327.
4) 5'-Phosphoribosyl-N-formylglycinamide <=> 2-(Formamido)-N1-(5'-phosphoribosyl)acetamidine. ATP + 5'-Phosphoribosyl-N-formylglycinamide + L-Glutamine + H2O <=> ADP + Orthophosphate + 2-(Formamido)-N1-(5'-phosphoribosyl)acetamidine + L-Glutamate (R04463, EC 6.3.5.3). Catalysed by phosphoribosylformylglycinamidine synthase: 108329036, 108331399.
5) 2-(Formamido)-N1-(5'-phosphoribosyl)acetamidine <=> Aminoimidazole ribotide. ATP + 2-(Formamido)-N1-(5'-phosphoribosyl)acetamidine <=> ADP + Orthophosphate + Aminoimidazole ribotide (R04208, EC 6.3.3.1). Catalysed by phosphoribosylformylglycinamidine cyclo-ligase: 108330825.
6) Aminoimidazole ribotide <=> 5-Carboxyamino-1-(5-phospho-D-ribosyl)imidazole. Reaction R07404. No gene is listed for this step.
7) 5-Carboxyamino-1-(5-phospho-D-ribosyl)imidazole <=> 1-(5-Phospho-D-ribosyl)-5-amino-4-imidazolecarboxylate. Reaction R07405. No gene is listed for this step.
* Alternative to steps 6-7: Aminoimidazole ribotide <=> 1-(5-Phospho-D-ribosyl)-5-amino-4-imidazolecarboxylate. 1-(5-Phospho-D-ribosyl)-5-amino-4-imidazolecarboxylate <=> Aminoimidazole ribotide + CO2 (R04209, EC 4.1.1.21). Catalysed by phosphoribosylaminoimidazole carboxylase: 108323122.
8) 1-(5-Phospho-D-ribosyl)-5-amino-4-imidazolecarboxylate <=> 1-(5'-Phosphoribosyl)-5-amino-4-(N-succinocarboxamide)-imidazole. ATP + 1-(5-Phospho-D-ribosyl)-5-amino-4-imidazolecarboxylate + L-Aspartate <=> ADP + Orthophosphate + 1-(5'-Phosphoribosyl)-5-amino-4-(N-succinocarboxamide)-imidazole (R04591, EC 6.3.2.6). Catalysed by phosphoribosylaminoimidazole-succinocarboxamide synthase: 108336191.

The pathway described above: Metabolic pathways - Vigna angularis (adzuki bean)
KEGG pathway var01100
